Glutathione metabolism in an organism or community that the file does not name
Subsystem of 2015_04_02_model (marichards/methanococcus), a genome-scale metabolic model of an organism or community that the file does not name. It holds 5 reactions and 5 genes.
The model file names no subsystems; reactions are grouped by the subsystem or pathway that their identifiers have in BiGG, VMH, KEGG or MetaCyc, so a group may be only a fragment of its pathway.

1. glutathione:NADP+ oxidoreductase (rxn00086_c0), EC 1.6.4.2, 1.8.1.7
   H + NADPH + Oxidized_glutathione => NADP + 2 GSH  (cytosol)
   Genes: mmp1332

2. glutathione hydralase (periplasmic) (rxn00350_c0), EC 2.3.2.2, 3.4.11.4
   H2O + GSH => L-Glutamate + Cys-Gly  (cytosol)

3. membrane alanyl aminopeptidase (rxn00650_c0), EC 3.4.11.2, 3.4.11.1, 3.4.11.23, 3.4.13.3
   H2O + Cys-Gly <=> Glycine + L-Cysteine  (cytosol)
   Genes: mmp1204 or mmp1444

4. gamma-L-Glutamyl-L-cysteine:glycine ligase (ADP-forming) (rxn00351_c0), EC 6.3.2.3
   ATP + Glycine + gamma-Glutamylcysteine => H + Phosphate + ADP + GSH  (cytosol)
   Genes: mmp1600

5. L-Glutamate:L-cysteine gamma-ligase (ADP-forming) (rxn00646_c0), EC 6.3.2.2
   ATP + L-Glutamate + L-Cysteine => H + Phosphate + ADP + gamma-Glutamylcysteine  (cytosol)
   Genes: mmp0437